One subsystem of Path2Models BMID000000140565, a genome-scale metabolic model of Yersinia enterocolitica subsp. palearctica serotype O:9 / biotype 3 (strain 105.5R(r)): 20 reactions and 18 genes.
The model assigns no subsystems; reactions are grouped by the KEGG pathway of their KEGG reaction, so a group may be only a fragment of its pathway. Arrows are two-way because the pipeline did not curate directions.

reaction | equation | compartment | EC | gene rule | PMID
D-fructose-1,6-bisphosphate D-glyceraldehyde-3-phosphate-lyase (glycerone-phosphate-forming) | D-fructofuranose 1,6-bisphosphate(4-) <-> D-glyceraldehyde 3-phosphate + glycerone phosphate | intracellular | 4.1.2.13 | YE105_C3171 | -
D-glyceraldehyde-3-phosphate:NAD+ oxidoreductase (phosphorylating) | H(+) + NADH(2-) + 3-phosphonato-D-glyceroyl phosphate(4-) <-> D-glyceraldehyde 3-phosphate + NAD(+) + phosphate | intracellular | 1.2.1.12, 1.2.1.13, 1.2.1.59 | YE105_C2304 | -
D-glyceraldehyde-3-phosphate aldose-ketose-isomerase | glycerone phosphate <-> D-glyceraldehyde 3-phosphate | intracellular | 5.3.1.1 | YE105_C0093 | -
Sedoheptulose-7-phosphate:D-glyceraldehyde-3-phosphate glycolaldehyde transferase | sedoheptulose 7-phosphate(2-) + D-glyceraldehyde 3-phosphate <-> D-xylulose 5-phosphate(2-) + D-ribose 5-phosphate | intracellular | 2.2.1.1 | YE105_C3174 | -
D-ribose-5-phosphate aldose-ketose-isomerase | D-ribulose 5-phosphate(2-) <-> D-ribose 5-phosphate | intracellular | 5.3.1.20, 5.3.1.6 | YE105_C0764 | -
D-Ribulose-5-phosphate 3-epimerase | D-xylulose 5-phosphate(2-) <-> D-ribulose 5-phosphate(2-) | intracellular | 5.1.3.1 | YE105_C3686 | -
ATP:D-ribulose-5-phosphate 1-phosphotransferase | H(+) + D-ribulose 1,5-bisphosphate(4-) + ADP <-> D-ribulose 5-phosphate(2-) + ATP | intracellular | 2.7.1.19 | YE105_C3668 | -
D-Fructose 6-phosphate:D-glyceraldehyde-3-phosphate glycolaldehyde transferase | D-xylulose 5-phosphate(2-) + D-erythrose 4-phosphate(2-) <-> D-glyceraldehyde 3-phosphate + beta-D-fructofuranose 6-phosphate(2-) | intracellular | 2.2.1.1 | YE105_C3174 | -
D-glyceraldehyde-3-phosphate:NADP+ oxidoreductase (phosphorylating) | H(+) + 3-phosphonato-D-glyceroyl phosphate(4-) + NADPH <-> NADP(+) + D-glyceraldehyde 3-phosphate + phosphate | intracellular | 1.2.1.13, 1.2.1.59 | YE105_C2304 | -
(S)-Malate:NADP+ oxidoreductase(oxaloacetate-decarboxylating) | CO(2) + pyruvate + NADPH <-> NADP(+) + (S)-malate | intracellular | 1.1.1.38, 1.1.1.39, 1.1.1.40, 4.1.1.3 | YE105_C2929 | -
(S)-malate:NAD+ oxidoreductase | H(+) + NADH(2-) + oxaloacetate <-> NAD(+) + (S)-malate | intracellular | 1.1.1.299, 1.1.1.37, 1.1.1.38 | YE105_C0435 | -
(S)-malate:NAD+ oxidoreductase (decarboxylating) | NAD(+) + (S)-malate <-> NADH(2-) + CO(2) + pyruvate | intracellular | 1.1.1.38, 1.1.1.39, 1.1.1.40, 4.1.1.3 | YE105_C1485 or YE105_C2929 | -
ATP:oxaloacetate carboxy-lyase (transphosphorylating;phosphoenolpyruvate-forming) | CO(2) + ADP + phosphoenolpyruvate <-> ATP + oxaloacetate | intracellular | 4.1.1.49 | YE105_C3702 or YE105_C0116 | -
L-Aspartate:2-oxoglutarate aminotransferase | oxaloacetate + L-glutamate <-> 2-oxoglutarate + L-aspartate(1-) | intracellular | 2.6.1.1 | YE105_C2564 or YE105_C2769 | -
L-Alanine:2-oxoglutarate aminotransferase | pyruvate + L-glutamate <-> 2-oxoglutarate + L-alanine zwitterion | intracellular | 2.6.1.2 | YE105_C2769 or YE105_C2564 | -
phosphate:oxaloacetate carboxy-lyase (adding phosphate;phosphoenolpyruvate-forming) | H(+) + oxaloacetate + phosphate <-> CO(2) + H2O + phosphoenolpyruvate | intracellular | 4.1.1.31 | YE105_C0116 or YE105_C3702 | -
(S)-malate:NADP+ oxidoreductase | H(+) + oxaloacetate + NADPH <-> NADP(+) + (S)-malate | intracellular | 1.1.1.299, 1.1.1.82 | YE105_C0435 | -
D-Fructose-1,6-bisphosphate 1-phosphohydrolase | H2O + D-fructofuranose 1,6-bisphosphate(4-) <-> beta-D-fructofuranose 6-phosphate(2-) + phosphate | intracellular | 3.1.3.11 | YE105_C0100 or YE105_C0431 or YE105_C0090 | -
Sedoheptulose 1,7-bisphosphate D-glyceraldehyde-3-phosphate-lyase | D-erythrose 4-phosphate(2-) + glycerone phosphate <-> sedoheptulose 1,7-bisphosphate(4-) | intracellular | 4.1.2.-, 4.1.2.13 | YE105_C3171 | -
ATP:3-phospho-D-glycerate 1-phosphotransferase | 3-phosphonato-D-glyceroyl phosphate(4-) + ADP <-> 3-phospho-D-glycerate + ATP | intracellular | 2.7.2.3 | YE105_C3172 | -

Subsystem: Carbon fixation in photosynthetic organisms